# Vancomycin resistance - Corynebacterium pseudotuberculosis FRC41
KEGG pathway cpu01502
Organism: Corynebacterium pseudotuberculosis FRC41 (Prokaryotes > Bacteria > Actinomycetota > Corynebacterium)
Genes are placed on KEGG's reference pathway by orthology. The organism may not use every step.
Class: Human Diseases > Drug resistance: antimicrobial

[Genes]
  CPFRC_04600: D-alanine--D-alanine ligase [K01921; EC 6.3.2.4]
  CPFRC_02090: alanine racemase [K01775; EC 5.1.1.1]
  murF (CPFRC_07045): UDP-N-acetylmuramoyl-tripeptide--D-alanyl-D-alanine ligase [K01929; EC 6.3.2.10]
  CPFRC_07040: phospho-N-acetylmuramoyl-pentapeptide-transferase [K01000; EC 2.7.8.13]
  murG (CPFRC_07025): undecaprenyldiphospho-muramoylpentapeptide beta-N-acetylglucosaminyltransferase [K02563; EC 2.4.1.227]
